Cardiolipin Biosynthesis CL(15:0/18:0/20:0/23:0) (PW305472)

Organism: Mus musculus
Category: Metabolic
Propagated by homology from PW223497

Description:
Cardiolipin (CL) is an important component of the inner mitochondrial membrane where it constitutes about 20% of the total lipid composition. It is essential for the optimal function of numerous enzymes that are involved in mitochondrial energy metabolism (Wikipedia). Cardiolipin biosynthesis occurs mainly in the mitochondria, but there also exists an alternative synthesis route for CDP-diacylglycerol that takes place in the endoplasmic reticulum. This second route may supplement this pathway. All membrane-localized enzymes are coloured dark green in the image. First, dihydroxyacetone phosphate (or glycerone phosphate) from glycolysis is used by the cytosolic enzyme glycerol-3-phosphate dehydrogenase [NAD(+)] to synthesize sn-glycerol 3-phosphate. Second, the mitochondrial outer membrane enzyme glycerol-3-phosphate acyltransferase esterifies an acyl-group to the sn-1 position of sn-glycerol 3-phosphate to form 1-acyl-sn-glycerol 3-phosphate (lysophosphatidic acid or LPA). Third, the enzyme 1-acyl-sn-glycerol-3-phosphate acyltransferase converts LPA into phosphatidic acid (PA or 1,2-diacyl-sn-glycerol 3-phosphate) by esterifying an acyl-group to the sn-2 position of the glycerol backbone. PA is then transferred to the inner mitochondrial membrane to continue cardiolipin synthesis. Fourth, magnesium-dependent phosphatidate cytidylyltransferase catalyzes the conversion of PA into CDP-diacylglycerol. Fifth, CDP-diacylglycerol--glycerol-3-phosphate 3-phosphatidyltransferase synthesizes phosphatidylglycerophosphate (PGP). Sixth, phosphatidylglycerophosphatase and protein-tyrosine phosphatase dephosphorylates PGP to form phosphatidylglycerol (PG). Last, cardiolipin synthase catalyzes the synthesis of cardiolipin by transferring a phosphatidyl group from a second CDP-diacylglycerol to PG. It requires a divalent metal cation cofactor.

Reactions among these elements:
1. Dihydroxyacetone phosphate + NADH => Glycerol 3-phosphate + NAD; catalysed by Glycerol-3-phosphate dehydrogenase [NAD(+)], cytoplasmic (Gpd1)
2. CDP-DG(15:0/15:0) + Glycerol 3-phosphate => PGP(15:0/15:0) + Cytidine monophosphate; catalysed by CDP-diacylglycerol--glycerol-3-phosphate 3-phosphatidyltransferase, mitochondrial

Proteins:
Glycerol-3-phosphate dehydrogenase [NAD(+)], cytoplasmic (Gpd1, P13707); Glycerol-3-phosphate dehydrogenase [NAD(+)], cytoplasmic (Gpd1, Q5DTS5); 1-Acyl-sn-glycerol-3-phosphate acyltransferase epsilon (Agpat5, Q9D1E8); 1-acyl-sn-glycerol-3-phosphate acyltransferase epsilon (Agpat5, Q8CGN6); Phosphatidate cytidylyltransferase 2 (Cds2, Q99L43); Phosphatidate cytidylyltransferase 2 (Cds2, Q6NSU1); CDP-diacylglycerol--glycerol-3-phosphate 3-phosphatidyltransferase, mitochondrial (Pgs1, Q8BHF7); CDP-diacylglycerol--glycerol-3-phosphate 3-phosphatidyltransferase, mitochondrial (Pgs1, Q8R4R7); Phosphatidylglycerophosphatase and protein-tyrosine phosphatase 1 (Ptpmt1, Q66GT5); Phosphatidylglycerophosphatase and protein-tyrosine phosphatase 1 (Ptpmt1, Q9D622); Glycerol-3-phosphate acyltransferase; Cardiolipin synthase

Genes in the diagram:
Gpam, Crls1

Metabolites:
CDP-DG(15:0/15:0); Coenzyme A; Cytidine monophosphate; Cytidine triphosphate; Dihydroxyacetone phosphate; Glycerol 3-phosphate; Hydrogen Ion; LysoPA(15:0/0:0); NAD; NADH; Oleoyl-CoA; PA(15:0/15:0); PG(16:0/16:0); PGP(15:0/15:0); Phosphate; Pyrophosphate; Tetradecanoyl-CoA ; Water